Biosynthesis of 12-, 14- and 16-membered macrolides in Bacillus cereus BDRD ST24
Subsystem of AGORA2 Bacillus cereus BDRD ST24, a genome-scale metabolic model of Bacillus cereus BDRD ST24, version 2.01. It holds 3 reactions and 2 genes.

1. S-Adenosyl-L-methionine: Avermectin B2b aglycone methyltransferase
   Avermectin B2b aglycone + S-Adenosyl-L-methionine ⇌ S-Adenosyl-L-homocysteine + Avermectin A2b aglycone + H+  (cytosol)
   Genes: BCERE0012_RS05790 or WP_000444383.1

2. S-Adenosyl-L-methionine: Avermectin B1a aglycone methyltransferase
   Avermectin B1a aglycone + S-Adenosyl-L-methionine ⇌ S-Adenosyl-L-homocysteine + Avermectin A1a aglycone + H+  (cytosol)
   Genes: BCERE0012_RS05790 or WP_000444383.1

3. S-Adenosyl-L-methionine:  Avermectin B1b aglycone methyltransferase
   Avermectin B1b aglycone + S-Adenosyl-L-methionine ⇌ S-Adenosyl-L-homocysteine + Avermectin A1b aglycone + H+  (cytosol)
   Genes: WP_000444383.1 or BCERE0012_RS05790